89152.14 (emmamglass/ProbioticsAndWomensHealth): Transport
Organism: Peptacetobacter hiranonis
41 reactions.
The model file names no subsystems; reactions are grouped by the subsystem or pathway that their identifiers have in BiGG, VMH, KEGG or MetaCyc, so a group may be only a fragment of its pathway.

1. Sulfite Reductase (methylmenaquinone)
   Sulfite [extracellular] + 3 methymenaquinol 7 [extracellular] ⇌ 3 methylmenaquinone 7 [cytosol] + 3 H2O [cytosol] + H2S [cytosol]

2. Tetrathionate Reductase
   Tetrathionate [extracellular] + methymenaquinol 7 [extracellular] ⇌ 2 H2S2O3 [cytosol] + methylmenaquinone 7 [cytosol]

3. Folate Transport (Plasma Membrane)
   Folate [extracellular] ⇌ Folate [cytosol]

4. Monosaccharide-Transporting Atpase, EC 3.6.3.17
   Thyminose [extracellular] + H2O [extracellular] + ATP [cytosol] → ADP [cytosol] + Phosphate [cytosol] + H+ [cytosol] + Thyminose [cytosol]

5. JM_Cre_733
   Oxaloacetate [extracellular] + H+ [extracellular] + Citrate [extracellular] ⇌ Oxaloacetate [cytosol] + H+ [cytosol] + Citrate [cytosol]

6. oxaloacetate transport, mitochondrial
   Oxaloacetate [extracellular] + H+ [extracellular] ⇌ Oxaloacetate [cytosol] + H+ [cytosol]

7. rxn11078
   Citrate [extracellular] + Mg [extracellular] ⇌ Citrate [cytosol] + Mg [cytosol]

8. ATP phosphohydrolase (polar-amino-acid-importing), EC 3.6.3.21
   L-Tyrosine [extracellular] + H2O [extracellular] + ATP [cytosol] → ADP [cytosol] + Phosphate [cytosol] + H+ [cytosol] + L-Tyrosine [cytosol]

9. Cotransport of L-leucine and H+
   2 L-Leucine [extracellular] + 2 H+ [extracellular] ⇌ 2 L-Leucine [cytosol] + 2 H+ [cytosol]

10. Thiamine Transport Via Abc System, EC 7.6.2.p
   Thiamin [extracellular] + H2O [extracellular] + ATP [cytosol] → ADP [cytosol] + Phosphate [cytosol] + H+ [cytosol] + Thiamin [cytosol]

11. -
   L-Proline [extracellular] + L-Glutamate [extracellular] ⇌ L-Glutamate [cytosol] + L-Proline [cytosol]

12. aspartate-glutamate peroxisomal shuttle
   L-Glutamate [extracellular] + L-Aspartate [extracellular] ⇌ L-Glutamate [cytosol] + L-Aspartate [cytosol]

13. adenosine transport via diffusion (extracellular to periplasm)
   Adenosine [extracellular] ⇌ Adenosine [cytosol]

14. Cotransport of L-methionine and H+
   2 L-Methionine [extracellular] + 2 H+ [extracellular] ⇌ 2 L-Methionine [cytosol] + 2 H+ [cytosol]

15. Atp Phosphohydrolase (Polar-Amino-Acid-Importing), EC 3.6.3.21
   L-Threonine [extracellular] + H2O [extracellular] + ATP [cytosol] → ADP [cytosol] + Phosphate [cytosol] + H+ [cytosol] + L-Threonine [cytosol]

16. L-threonine  via sodium symport (periplasm)
   L-Threonine [extracellular] + Na+ [extracellular] ⇌ L-Threonine [cytosol] + Na+ [cytosol]

17. Cotransport of L-alanine and H+
   2 L-Alanine [extracellular] + 2 H+ [extracellular] ⇌ 2 L-Alanine [cytosol] + 2 H+ [cytosol]

18. Chloride/Proton Antiport
   2 Cl- [extracellular] + H+ [extracellular] ⇌ H+ [cytosol] + 2 Cl- [cytosol]

19. Light_rxn_2
   3 ADP [cytosol] + 3 Phosphate [extracellular] + 14 H+ [extracellular] ⇌ 3 H2O [cytosol] + 3 ATP [cytosol] + 11 H+ [cytosol]

20. Nonpolar-Amino-Acid-Transporting Atpase, EC 3.6.3.22
   L-Tryptophan [extracellular] + H2O [extracellular] + ATP [cytosol] → ADP [cytosol] + Phosphate [cytosol] + L-Tryptophan [cytosol] + H+ [cytosol]

21. Cotransport of L-phenylalanine and H+
   2 L-Phenylalanine [extracellular] + 2 H+ [extracellular] ⇌ 2 L-Phenylalanine [cytosol] + 2 H+ [cytosol]

22. Oxaloacetate Decarboxylase (na pump)
   Oxaloacetate [extracellular] + H+ [extracellular] + 2 Na+ [extracellular] ⇌ CO2 [cytosol] + Pyruvate [cytosol] + 2 Na+ [cytosol]

23. Light_rxn_1
   2 NADPH [cytosol] + O2 [cytosol] + 14 H+ [cytosol] → 2 H2O [extracellular] + 2 NADP [cytosol] + 12 H+ [extracellular]

24. sulfate transport exchange via proton symport
   H+ [extracellular] + Sulfite [extracellular] ⇌ H+ [cytosol] + Sulfite [cytosol]

25. Cotransport of L-histidine and H+
   2 H+ [extracellular] + 2 L-Histidine [extracellular] ⇌ 2 H+ [cytosol] + 2 L-Histidine [cytosol]

26. deoxycytidine transport via diffusion (extracellular to periplasm)
   Deoxycytidine [extracellular] ⇌ Deoxycytidine [cytosol]

27. Vitamin B6 Transport (Plasma Membrane)
   Pyridoxol [extracellular] ⇌ Pyridoxol [cytosol]

28. L-Valine Transport In Via Sodium Symport
   L-Valine [extracellular] + Na+ [extracellular] ⇌ L-Valine [cytosol] + Na+ [cytosol]

29. calcium / sodium antiporter (1:1)
   Ca2+ [extracellular] + Na+ [extracellular] ⇌ Ca2+ [cytosol] + Na+ [cytosol]

30. Biotin ABC transporter
   BIOT [extracellular] + H2O [extracellular] + ATP [cytosol] → ADP [cytosol] + Phosphate [cytosol] + H+ [cytosol] + BIOT [cytosol]

31. Abc-Type Manganese Permease Complex, EC 3.6.3.35, 3.A.1.15.-, 7.2.2.c
   Mn2+ [extracellular] + H2O [extracellular] + ATP [cytosol] ⇌ Mn2+ [cytosol] + ADP [cytosol] + Phosphate [cytosol] + H+ [cytosol]

32. Rxnbwi-115367.Ce
   Co2+ [extracellular] + H2O [extracellular] + ATP [cytosol] ⇌ ADP [cytosol] + Phosphate [cytosol] + H+ [cytosol] + Co2+ [cytosol]

33. Riboflavin permease
   Riboflavin [extracellular] ⇌ Riboflavin [cytosol]

34. TRANS-RXN-227.cm
   Citrulline [extracellular] ⇌ Citrulline [cytosol]

35. Trans-Rxnbwi-115637.Ce.Maizeexp.Asn_Asn
   H+ [extracellular] + L-Asparagine [extracellular] ⇌ H+ [cytosol] + L-Asparagine [cytosol]

36. Cotransport of L-cysteine and H+
   2 H+ [extracellular] + 2 L-Cysteine [extracellular] ⇌ 2 H+ [cytosol] + 2 L-Cysteine [cytosol]

37. L-Isoleucine Transport In Via Sodium Symport
   L-Isoleucine [extracellular] + Na+ [extracellular] ⇌ L-Isoleucine [cytosol] + Na+ [cytosol]

38. L-Lysine Transport Out Via Proton Antiport Reversible
   L-Lysine [extracellular] + H+ [extracellular] ⇌ L-Lysine [cytosol] + H+ [cytosol]

39. Cotransport of L-serine and H+
   2 L-Serine [extracellular] + 2 H+ [extracellular] ⇌ 2 L-Serine [cytosol] + 2 H+ [cytosol]

40. sodium independent glutamine/arginine exchange
   L-Arginine [extracellular] + L-Glutamine [extracellular] ⇌ L-Arginine [cytosol] + L-Glutamine [cytosol]

41. Cotransport of L-glycine and H+
   2 Glycine [extracellular] + 2 H+ [extracellular] ⇌ 2 Glycine [cytosol] + 2 H+ [cytosol]